4359 (SBRG/Pseudomonas_putida_GEMs): Porphyrin and chlorophyll metabolism
Organism: an organism or community that the file does not name
9 reactions and 11 genes.
The model file names no subsystems; reactions are grouped by the subsystem or pathway that their identifiers have in BiGG, VMH, KEGG or MetaCyc, so a group may be only a fragment of its pathway.

1. cob I yrinic acid a c diamide adenosyltransferase, EC 2.5.1.17
   ATP + Cob(I)yrinate a,c diamide + H+ → Adenosyl cobyrinate diamide + Inorganic triphosphate  (cytosol)
   Genes: PP_1672
   MetaNetX MNXR96982

2. precorrin 3B C17 methyltransferase, EC 2.1.1.131
   S-Adenosyl-L-methionine + Precorrin 3B → S-Adenosyl-L-homocysteine + 3 H+ + Precorrin 4  (cytosol)
   Genes: PP_4826 or 12633_04948

3. precorrin 4 C11 methyltransferase, EC 2.1.1.133
   S-Adenosyl-L-methionine + Precorrin 4 → S-Adenosyl-L-homocysteine + H+ + Precorrin 5  (cytosol)
   Genes: PP_3410 or 12633_02540

4. precorrin 2 C20 methyltransferase, EC 2.1.1.130
   S-Adenosyl-L-methionine + Dihydrosirohydrochlorin → S-Adenosyl-L-homocysteine + H+ + Precorrin 3 A  (cytosol)
   Genes: PP_4827

5. precorrin 6A reductase, EC 1.3.1.54
   H+ + NADPH + Precorrin 6A → NADP+ + Precorrin 6B  (cytosol)
   Genes: PP_4832

6. precorrin 6Y C5 15 methyltransferase decarboxylating, EC 2.1.1.132
   2 S-Adenosyl-L-methionine + Precorrin 6B → 2 S-Adenosyl-L-homocysteine + CO2 + 2 H+ + Precorrin 8  (cytosol)
   Genes: PP_4830

7. Porphobilinogen synthase, EC 4.2.1.24
   2 5-Amino-4-oxopentanoate + H+ → 2 H2O + Porphobilinogen  (chloroplast)
   Genes: 12633_02451
   Rhea http://identifiers.org/rhea/24064, http://identifiers.org/rhea/24065

8. Mg-protoporphyrin IX magnesium-lyase, EC 6.6.1.1
   ATP + H2O + Magnesium + Protoporphyrin → ADP + 3 H+ + Magnesium protoporphyrin + Phosphate  (cytosol)
   Genes: 12633_03021
   Rhea http://identifiers.org/rhea/13961, http://identifiers.org/rhea/13962

9. Uroporphyrinogen methyltransferase, EC 2.1.1.107
   2 S-Adenosyl-L-methionine + Uroporphyrinogen III → 2 S-Adenosyl-L-homocysteine + Dihydrosirohydrochlorin + 2 H+  (chloroplast)
   Genes: 12633_01596
   Rhea http://identifiers.org/rhea/32459, http://identifiers.org/rhea/32460